One subsystem of KBase model GCF_000328625.1, a genome-scale metabolic model of Halobacteroides halobius DSM 5150: 3 reactions and 6 genes.
The model file names no subsystems; reactions are grouped by the subsystem or pathway that their identifiers have in BiGG, VMH, KEGG or MetaCyc, so a group may be only a fragment of its pathway.

1. ATP:D-fructose-1-phosphate 6-phosphotransferase, EC 2.7.1.56
   ATP + D-fructose-1-phosphate <-> ADP + H+ + D-fructose-1,6-bisphosphate  (cytosol)
   Genes: HALHA_RS08055 and HALHA_RS03715 and HALHA_RS12485
   KEGG R02071

2. D-Fructose 1-phosphate D-glyceraldehyde-3-phosphate-lyase, EC 4.1.2.13
   D-fructose-1-phosphate <-> Glycerone-phosphate + D-Glyceraldehyde  (cytosol)
   Genes: HALHA_RS12170 and HALHA_RS12290
   KEGG R02568

3. GDP:D-mannose-1-phosphate guanylyltransferase, EC 2.7.7.22
   GDP + D-Mannose1-phosphate <-> Phosphate + GDP-mannose  (cytosol)
   Genes: HALHA_RS11690
   KEGG R00883

Subsystem: Fructose and mannose metabolism